CoA synthesis in Salmonella enterica subsp enterica serovar Newport str Levine 15
Subsystem of AGORA2 Salmonella enterica subsp enterica serovar Newport str Levine 15, a genome-scale metabolic model of Salmonella enterica subsp enterica serovar Newport str Levine 15, version 2.01. It holds 13 reactions and 12 genes.

1. ATP:Pantothenate 4-Phosphotransferase, EC 2.7.1.33
   ATP + pantetheine <-> ADP + H+ + Pantetheine 4-phosphate  (cytosol)
   Genes: 930779.3.4691_7.peg

2. Phosphopantetheine Adenylyltransferase (Ec 2.7.7.3)
   ATP + H+ + Pantetheine 4-phosphate -> Dephospho-CoA + Diphosphate  (cytosol)
   Genes: 930779.3.3755_15.peg

3. Dephospho Coenzyme A Kinase, EC 2.7.1.24
   ATP + Dephospho-CoA -> ADP + CoA + H+  (cytosol)
   Genes: 930779.3.561_12.peg

4. 2 dehydropantoate formaldehyde lyase 3 methyl 2 oxobutanoate forming
   2-Dehydropantoate <-> 3-methyl-2-oxobutanoate + formaldehyde  (cytosol)
   Genes: SEENLE15_RS23070

5. 3-methyl-2-oxobutanoate hydroxymethyltransferase, EC 2.1.2.11
   3-methyl-2-oxobutanoate + H2O + 5,10-Methylenetetrahydrofolate -> 2-Dehydropantoate + 5,6,7,8-Tetrahydrofolate  (cytosol)
   Genes: 930779.3.513.peg

6. 2-dehydropantoate 2-reductase, EC 1.1.1.169
   2-Dehydropantoate + H+ + NADPH -> NADP+ + (R)-Pantoate  (cytosol)
   Genes: 930779.3.3078.peg or 930779.3.4643.peg

7. pantothenate synthase, EC 6.3.2.1
   beta-alanine + ATP + (R)-Pantoate -> AMP + H+ + (R)-Pantothenate + Diphosphate  (cytosol)
   Genes: 930779.3.514.peg

8. Pantothenate Kinase, EC 2.7.1.33
   ATP + (R)-Pantothenate -> D-4-Phosphopantothenate + ADP + H+  (cytosol)
   Genes: 930779.3.4691_7.peg

9. Phosphopantothenate-Cysteine Ligase, EC 6.3.2.-, 6.3.2.5
   D-4-Phosphopantothenate + ATP + L-cysteine -> N-((R)-4-Phosphopantothenoyl)-L-cysteine + AMP + H+ + Diphosphate  (cytosol)
   Genes: SEENLE15_RS00520

10. Phosphopantothenoylcysteine Decarboxylase, EC 4.1.1.36
   N-((R)-4-Phosphopantothenoyl)-L-cysteine + H+ -> CO2 + Pantetheine 4-phosphate  (cytosol)
   Genes: 930779.3.3760.peg

11. (R)-4-Phosphopantothenate:L-Cysteine Ligase Ec:6.3.2.5
   D-4-Phosphopantothenate + CTP + L-cysteine -> N-((R)-4-Phosphopantothenoyl)-L-cysteine + CMP + H+ + Diphosphate  (cytosol)
   Genes: 930779.3.3760.peg

12. acyl-carrier protein synthase, EC 2.7.8.7
   apoprotein + CoA -> acyl carrier protein + H+ + adenosine 3,5-bismonophosphate(4-)  (cytosol)
   Genes: SEENLE15_RS06680

13. [acyl-carrier-protein] phosphodiesterase, EC 3.1.4.14
   acyl carrier protein + H2O -> apoprotein + H+ + Pantetheine 4-phosphate  (cytosol)
   Genes: SEENLE15_RS18755

Genes: SEENLE15_RS23070, SEENLE15_RS06680, SEENLE15_RS18755, 930779.3.561_12.peg, 930779.3.3078.peg, 930779.3.4643.peg, 930779.3.513.peg, 930779.3.514.peg, 930779.3.4691_7.peg, 930779.3.3760.peg, SEENLE15_RS00520, 930779.3.3755_15.peg